ModelinRefCondition_mgdg183_6_9_12_c (bgoli/cbmpy-dev): Vitamins and Cofactor Biosynthesis
Organism: an organism or community that the file does not name
4 reactions.
The model file names no subsystems; reactions are grouped by the subsystem or pathway that their identifiers have in BiGG, VMH, KEGG or MetaCyc, so a group may be only a fragment of its pathway.

1. cob(II)yrinic acid a,c-diamide reductase
   NADH + 2 Cob(II)yrinate a,c diamide -> H+ + NAD+ + 2 Cob(I)yrinate a,c diamide  (cytosol)

2. phosphopantothenate-cysteine ligase, EC 6.3.2.5
   CTP + L-Cysteine + D-4'-Phosphopantothenate -> H+ + Phosphate + CDP + N-((R)-4-Phosphopantothenoyl)-L-cysteine  (cytosol)

3. adenosylcobinamide-phosphate synthase, EC 6.3.1.10
   ATP + Adenosyl cobyrinate hexaamide, Adenosylcobyric acid + D-1-Aminopropan-2-ol O-phosphate -> ADP + H+ + Adenosyl cobinamide phosphate + Phosphate  (cytosol)

4. adenosylcobinamide-phosphate synthase, EC 6.3.1.10
   ATP + Adenosyl cobyrinate hexaamide, Adenosylcobyric acid + 1-Aminopropan-2-ol -> ADP + H+ + Phosphate + Adenosyl cobinamide  (cytosol)